Lactobacillus acetotolerans strain UBA5490 (Tjmoutinho/Lactobacillus): Histidine metabolism
Organism: Lactobacillus acetotolerans
3 reactions and 4 genes.
The model file names no subsystems; reactions are grouped by the subsystem or pathway that their identifiers have in BiGG, VMH, KEGG or MetaCyc, so a group may be only a fragment of its pathway.

1. beta-Alanyl-N(pai)-methyl-L-histidine hydrolase (rxn02353_c), EC 3.4.13.20, 3.4.13.5
   H2O + Anserine <=> beta-Alanine + 1-Methylhistidine  (cytosol)
   Genes: 1600_._24_._peg_._619

2. N-Formyl-L-aspartate amidohydrolase (rxn00376_c), EC 3.5.1.15, 3.5.1.8
   H2O + N-Formyl-L-aspartate <=> L-Aspartate + Formate  (cytosol)
   Genes: 1600_._24_._peg_._1084 or 1600_._24_._peg_._572

3. 5-Formiminotetrahydrofolate:L-glutamate N-formiminotransferase (rxn01641_c), EC 2.1.2.5
   L-Glutamate + 5-Formiminotetrahydrofolate <=> Tetrahydrofolate + N-Formimino-L-glutamate  (cytosol)
   Genes: 1600_._24_._peg_._354

Genes: 1600_._24_._peg_._619, 1600_._24_._peg_._1084, 1600_._24_._peg_._572, 1600_._24_._peg_._354